Thiamine metabolism in Saccharomyces cerevisiae S288C
Subsystem of Model Exported from COBRA Toolbox (hongzhonglu/yeast_GEM_multi_omics_analysis), a genome-scale metabolic model of Saccharomyces cerevisiae S288C. It holds 11 reactions and 8 genes.

- 5'-phosphoribosyl-5-aminoimidazole => 4-amino-5-hydroxymethyl-2-methylpyrimidine + glycolaldehyde + H+ + phosphate in the cytoplasm. 4-amino-5-hydroxymethyl-2-methylpyrimidine synthetase, encoded by THI5. model.S(601,2491) curated (PR #222)
- 4-amino-5-hydroxymethyl-2-methylpyrimidine + ATP => 4-amino-2-methyl-5-phosphomethylpyrimidine + ADP + H+ in the cytoplasm. hydroxymethylpyrimidine kinase (ATP), encoded by THI20 or THI21 or THI22.
- 4-amino-2-methyl-5-phosphomethylpyrimidine + ATP => 4-amino-2-methyl-5-diphosphomethylpyrimidine + ADP in the cytoplasm. phosphomethylpyrimidine kinase, encoded by THI20 or THI21 or THI22.
- 4-amino-2-methyl-5-diphosphomethylpyrimidine + 4-methyl-5-(2-phosphonooxyethyl)thiazole + H+ => diphosphate + TMP in the cytoplasm. thiamine-phosphate diphosphorylase, encoded by THI6.
- H2O + TMP => phosphate + thiamine in the cytoplasm. thiamin phosphatase, encoded by DIA3.
- H2O + thiamine => 4-amino-5-hydroxymethyl-2-methylpyrimidine + 5-(2-hydroxyethyl)-4-methylthiazole + H+ in the cytoplasm. thiaminase, no gene assigned.
- ATP + TMP => ADP + TDP in the cytoplasm. thiamine-phosphate kinase, no gene assigned.
- H+ + L-cysteine + L-glycine + O-acetyl-L-homoserine + ribose-5-phosphate => 4-methyl-5-(2-phosphonooxyethyl)thiazole + acetate + ammonium + CO2 + gamma-aminobutyrate + 3 H2O + pyruvate in the cytoplasm. thiazole phosphate synthesis (ribose 5-phosphate), no gene assigned.
- D-xylulose 5-phosphate + H+ + L-cysteine + L-glycine + O-acetyl-L-homoserine => 4-methyl-5-(2-phosphonooxyethyl)thiazole + acetate + ammonium + CO2 + gamma-aminobutyrate + 3 H2O + pyruvate in the cytoplasm. thiazole phosphate synthesis (xylulose 5-phosphate), no gene assigned.
- (sulfur carrier)-H + L-cysteine <=> L-alanine + (sulfur carrier)-SH in the cytoplasm. L-cysteine:sulfur-acceptor sulfurtransferase, encoded by NFS1. added after new annotation (PR #142)
- L-glycine + NAD + Sulfur donor <=> 3 H2O + nicotinamide + ADP-5-ethyl-4-methylthiazole-2-carboxylate in the cytoplasm. Thiamine thiazole synthase (Thiazole biosynthetic enzyme), encoded by THI4. added after new annotation (PR #142) | MetaNetX ID curated (PR #220)

Genes: THI20, THI21, THI22, THI6, THI5, DIA3, NFS1, THI4